De Novo Triacylglycerol Biosynthesis TG(i-24:0/i-18:0/i-20:0) (SMP0149997)

Organism: Mus musculus
Category: Metabolite Pathway / Metabolic

Description
A triglyceride (TG, triacylglycerol, TAG, or triacylglyceride) is an ester derived from glycerol and three fatty acids. Triglycerides are the main constituents of body fat in humans and other animals, as well as vegetable fat. They are also present in the blood to enable the bidirectional transference of adipose fat and blood glucose from the liver, and are a major component of human skin oils. (Wikipedia) De novo biosynthesis of triglycerides is also known as the phosphatidic acid pathway, and it is mainly associated with the liver and adipose tissue. All membrane-localized enzymes are coloured dark green in the image. First, dihydroxyacetone phosphate (or glycerone phosphate) from glycolysis is used by the cytosolic enzyme glycerol-3-phosphate dehydrogenase [NAD(+)] to synthesize sn-glycerol 3-phosphate. Second, the mitochondrial outer membrane enzyme glycerol-3-phosphate acyltransferase esterifies an acyl-group to the sn-1 position of sn-glycerol 3-phosphate to form 1-acyl-sn-glycerol 3-phosphate (lysophosphatidic acid or LPA). The next three steps are localized to the endoplasmic reticulum membrane. The enzyme 1-acyl-sn-glycerol-3-phosphate acyltransferase converts LPA into phosphatidic acid (1,2-diacyl-sn-glycerol 3-phosphate) by esterifying an acyl-group to the sn-2 position of the glycerol backbone. Next, magnesium-dependent phosphatidate phosphatase catalyzes the conversion of phosphatidic acid into diacylglycerol. Last, the enzyme diacylglycerol O-acyltransferase synthesizes triacylglycerol from diacylglycerol and a fatty acyl-CoA.

Reactions among these elements
1. Dihydroxyacetone phosphate + NADH => Glycerol 3-phosphate + NAD; enzyme: Glycerol-3-phosphate dehydrogenase [NAD(+)], cytoplasmic (Gpd1)
2. Isotetracosanoyl-CoA + Glycerol 3-phosphate => Coenzyme A + LysoPA(i-24:0/0:0); enzyme: Glycerol-3-phosphate acyltransferase (Gpam)
3. LysoPA(i-24:0/0:0) + Isooctadecanoyl-CoA => Coenzyme A + PA(i-24:0/i-18:0); enzyme: 1-Acyl-sn-glycerol-3-phosphate acyltransferase (Agpat2)
4. PA(i-24:0/i-18:0) + Water => DG(i-24:0/i-18:0/0:0) + Phosphate; enzyme: Phosphatidate phosphatase (Lpin1)
5. DG(i-24:0/i-18:0/0:0) + Isoeicosanoyl-CoA => TG(i-24:0/i-18:0/i-20:0) + Coenzyme A; enzyme: Diacylglycerol O-acyltransferase

Proteins
Glycerol-3-phosphate dehydrogenase [NAD(+)], cytoplasmic (Gpd1, P13707)

Metabolites
Coenzyme A; DG(i-24:0/i-18:0/0:0); Dihydroxyacetone phosphate; Glycerol 3-phosphate; Hydrogen Ion; Isoeicosanoyl-CoA; Isooctadecanoyl-CoA; Isotetracosanoyl-CoA; LysoPA(i-24:0/0:0); NAD; NADH; PA(i-24:0/i-18:0); Phosphate; TG(i-24:0/i-18:0/i-20:0); Water

References
PMID 3027100, PMID 3755721, PMID 3015943, PMID 1721057, PMID 16682971, PMID 16141072, PMID 9299423, PMID 14656967, PMID 15367102, PMID 11792863, PMID 11138012, PMID 9789033